SRR9205716.asm1 (Gibbons-Lab/2021_microbiome_course_data): Nucleotides and nucleic acids
Organism: an organism or community that the file does not name
4 reactions and 3 genes.
The model file names no subsystems; reactions are grouped by the subsystem or pathway that their identifiers have in BiGG, VMH, KEGG or MetaCyc, so a group may be only a fragment of its pathway.

reaction | equation | compartment | EC | gene rule | PMID
3NUCLE4: 3  nucleotidase  guanosine 3  phosphate | Guanosine 3 phosphate + H2O <-> Guanosine + Phosphate | cytosol | 3.1.3.6 | k141_13_435 | -
ADADir: Deoxycytidine kinase | ATP + Deoxycytidine -> ADP + DCMP + H+ | cytosol | 2.7.1.145, 2.7.1.213, 2.7.1.74 | k141_34_10 | -
PRFGS_1: Phosphoribosylformylglycinamidine synthase | ATP + N2-Formyl-N1-(5-phospho-D-ribosyl)glycinamide + L-Glutamine + H2O -> ADP + 2-(Formamido)-N1-(5-phospho-D-ribosyl)acetamidine + L-Glutamate + 2 H+ + Phosphate | cytosol | 6.3.5.3 | k141_129_13 | -
URIC: Uricase | 2 H2O + O2 + Urate -> Allantoin + CO2 + Hydrogen peroxide | cytosol | 1.7.3.3 | - | -

Genes: k141_13_435, k141_34_10, k141_129_13